Pathway: Peptidoglycan biosynthesis - Bifidobacterium catenulatum DSM 16992 = JCM 1194 = LMG 11043
KEGG pathway bcat00550
Organism: Bifidobacterium catenulatum DSM 16992 = JCM 1194 = LMG 11043 (Prokaryotes > Bacteria > Actinomycetota > Bifidobacterium)
Projected from a reference pathway through KEGG orthologs, so not all of it need apply to this organism.
Class: Metabolism > Glycan biosynthesis and metabolism

Peptidoglycan is a macromolecule made of long aminosugar strands cross-linked by short peptides. It forms the cell wall in bacteria surrounding the cytoplasmic membrane. The glycan strands are typically comprised of repeating N-acetylglucosamine (GlcNAc) and N-acetylmuramic acid (MurNAc) disaccharides. Each MurNAc is linked to a peptide of three to five amino acid residues. Disaccharide subunits are first assembled on the cytoplasmic side of the bacterial membrane on a polyisoprenoid anchor (lipid I and II). Polymerization of disaccharide subunits by transglycosylases and cross-linking of glycan strands by transpeptidases occur on the other side of the membrane. Bacterial cell wall biosynthesis inhibitors form a major class of antibiotics.

## Reactions
* UDP-N-acetyl-alpha-D-glucosamine => UDP-N-acetyl-3-(1-carboxyvinyl)-D-glucosamine. Phosphoenolpyruvate + UDP-N-acetyl-alpha-D-glucosamine <=> UDP-N-acetyl-3-(1-carboxyvinyl)-D-glucosamine + Orthophosphate (R00660, EC 2.5.1.7). Catalysed by UDP-N-acetylglucosamine 1-carboxyvinyltransferase: BBCT_0165.
* UDP-N-acetyl-3-(1-carboxyvinyl)-D-glucosamine => UDP-N-acetylmuramate. UDP-N-acetylmuramate + NAD+ <=> UDP-N-acetyl-3-(1-carboxyvinyl)-D-glucosamine + NADH + H+ (R03191, EC 1.3.1.98). Catalysed by UDP-N-acetylmuramate dehydrogenase: BBCT_0278.
* UDP-N-acetylmuramate => UDP-N-acetylmuramoyl-L-alanine. ATP + UDP-N-acetylmuramate + L-Alanine <=> ADP + Orthophosphate + UDP-N-acetylmuramoyl-L-alanine (R03193, EC 6.3.2.8). Catalysed by UDP-N-acetylmuramate--alanine ligase: BBCT_1206.
* UDP-N-acetylmuramoyl-L-alanine => UDP-N-acetylmuramoyl-L-alanyl-D-glutamate. ATP + UDP-N-acetylmuramoyl-L-alanine + D-Glutamate <=> ADP + Orthophosphate + UDP-N-acetylmuramoyl-L-alanyl-D-glutamate (R02783, EC 6.3.2.9). Catalysed by UDP-N-acetylmuramoylalanine--D-glutamate ligase: BBCT_1209.
* UDP-N-acetylmuramoyl-L-alanyl-gamma-D-glutamyl-L-lysine + D-Alanyl-D-alanine => UDPMurNAc(oyl-L-Ala-D-gamma-Glu-L-Lys-D-Ala-D-Ala). ATP + UDP-N-acetylmuramoyl-L-alanyl-gamma-D-glutamyl-L-lysine + D-Alanyl-D-alanine <=> ADP + Orthophosphate + UDPMurNAc(oyl-L-Ala-D-gamma-Glu-L-Lys-D-Ala-D-Ala) (R04573, EC 6.3.2.10). Catalysed by UDP-N-acetylmuramoyl-tripeptide--D-alanyl-D-alanine ligase: BBCT_1211.
* UDPMurNAc(oyl-L-Ala-D-gamma-Glu-L-Lys-D-Ala-D-Ala) + di-trans,poly-cis-Undecaprenyl phosphate => MurAc(oyl-L-Ala-D-gamma-Glu-L-Lys-D-Ala-D-Ala)-diphospho-undecaprenol. UDPMurNAc(oyl-L-Ala-D-gamma-Glu-L-Lys-D-Ala-D-Ala) + di-trans,poly-cis-Undecaprenyl phosphate <=> UMP + MurAc(oyl-L-Ala-D-gamma-Glu-L-Lys-D-Ala-D-Ala)-diphospho-undecaprenol (R05629, EC 2.7.8.13). Catalysed by phospho-N-acetylmuramoyl-pentapeptide-transferase: BBCT_1210.
* MurAc(oyl-L-Ala-D-gamma-Glu-L-Lys-D-Ala-D-Ala)-diphospho-undecaprenol => Undecaprenyl-diphospho-N-acetylmuramoyl-(N-acetylglucosamine)-L-alanyl-gamma-D-glutamyl-L-lysyl-D-alanyl-D-alanine. MurAc(oyl-L-Ala-D-gamma-Glu-L-Lys-D-Ala-D-Ala)-diphospho-undecaprenol + UDP-N-acetyl-alpha-D-glucosamine <=> Undecaprenyl-diphospho-N-acetylmuramoyl-(N-acetylglucosamine)-L-alanyl-gamma-D-glutamyl-L-lysyl-D-alanyl-D-alanine + UDP (R05662, EC 2.4.1.227). Catalysed by UDP-N-acetylglucosamine--N-acetylmuramyl-(pentapeptide) pyrophosphoryl-undecaprenol N-acetylglucosamine transferase: BBCT_1207.
* Undecaprenyl-diphospho-N-acetylmuramoyl-(N-acetylglucosamine)-L-alanyl-gamma-D-glutamyl-L-lysyl-D-alanyl-D-alanine => Undecaprenyl-diphospho-N-acetylmuramoyl-(N-acetylglucosamine)-L-alanyl-D-isoglutaminyl-L-lysyl-D-alanyl-D-alanine. ATP + Undecaprenyl-diphospho-N-acetylmuramoyl-(N-acetylglucosamine)-L-alanyl-gamma-D-glutamyl-L-lysyl-D-alanyl-D-alanine + Ammonia <=> ADP + Orthophosphate + Undecaprenyl-diphospho-N-acetylmuramoyl-(N-acetylglucosamine)-L-alanyl-D-isoglutaminyl-L-lysyl-D-alanyl-D-alanine (R05030, EC 6.3.5.13). Catalysed by lipid II isoglutaminyl synthase (glutamine-hydrolysing): BBCT_0107; lipid II isoglutaminyl synthase (glutamine-hydrolysing): BBCT_0106.
* Undecaprenyl-diphospho-N-acetylmuramoyl-(N-acetylglucosamine)-L-alanyl-gamma-D-glutamyl-L-lysyl-(L-alanyl)-D-alanyl-D-alanine => Undecaprenyl-diphospho-N-acetylmuramoyl-(N-acetylglucosamine)-L-alanyl-gamma-D-glutamyl-L-lysyl-(L-alanyl-L-alanyl)-D-alanyl-D-alanine. L-Alanyl-tRNA + Undecaprenyl-diphospho-N-acetylmuramoyl-(N-acetylglucosamine)-L-alanyl-gamma-D-glutamyl-L-lysyl-(L-alanyl)-D-alanyl-D-alanine <=> tRNA(Ala) + Undecaprenyl-diphospho-N-acetylmuramoyl-(N-acetylglucosamine)-L-alanyl-gamma-D-glutamyl-L-lysyl-(L-alanyl-L-alanyl)-D-alanyl-D-alanine (R08780, EC 2.3.2.-). Catalysed by alanine adding enzyme: BBCT_0212, BBCT_0213.
* UDP-N-acetylmuramoyl-L-alanyl-D-glutamate => UDP-N-acetylmuramoyl-L-alanyl-gamma-D-glutamyl-meso-2,6-diaminopimelate. ATP + UDP-N-acetylmuramoyl-L-alanyl-D-glutamate + meso-2,6-Diaminoheptanedioate <=> ADP + Orthophosphate + UDP-N-acetylmuramoyl-L-alanyl-gamma-D-glutamyl-meso-2,6-diaminopimelate (R02788, EC 6.3.2.13). Catalysed by UDP-N-acetylmuramoyl-L-alanyl-D-glutamate--2,6-diaminopimelate ligase: BBCT_1195.
* UDP-N-acetylmuramoyl-L-alanyl-gamma-D-glutamyl-meso-2,6-diaminopimelate + D-Alanyl-D-alanine => UDP-N-acetylmuramoyl-L-alanyl-D-glutamyl-6-carboxy-L-lysyl-D-alanyl-D-alanine. ATP + UDP-N-acetylmuramoyl-L-alanyl-gamma-D-glutamyl-meso-2,6-diaminopimelate + D-Alanyl-D-alanine <=> ADP + Orthophosphate + UDP-N-acetylmuramoyl-L-alanyl-D-glutamyl-6-carboxy-L-lysyl-D-alanyl-D-alanine (R04617, EC 6.3.2.10). Catalysed by UDP-N-acetylmuramoyl-tripeptide--D-alanyl-D-alanine ligase: BBCT_1211.
* UDP-N-acetylmuramoyl-L-alanyl-D-glutamyl-6-carboxy-L-lysyl-D-alanyl-D-alanine + di-trans,poly-cis-Undecaprenyl phosphate => Undecaprenyl-diphospho-N-acetylmuramoyl-L-alanyl-D-glutamyl-meso-2,6-diaminopimeloyl-D-alanyl-D-alanine. UDP-N-acetylmuramoyl-L-alanyl-D-glutamyl-6-carboxy-L-lysyl-D-alanyl-D-alanine + di-trans,poly-cis-Undecaprenyl phosphate <=> UMP + Undecaprenyl-diphospho-N-acetylmuramoyl-L-alanyl-D-glutamyl-meso-2,6-diaminopimeloyl-D-alanyl-D-alanine (R05630, EC 2.7.8.13). Catalysed by phospho-N-acetylmuramoyl-pentapeptide-transferase: BBCT_1210.
* Undecaprenyl-diphospho-N-acetylmuramoyl-L-alanyl-D-glutamyl-meso-2,6-diaminopimeloyl-D-alanyl-D-alanine => Undecaprenyl-diphospho-N-acetylmuramoyl-(N-acetylglucosamine)-L-alanyl-D-glutamyl-meso-2,6-diaminopimeloyl-D-alanyl-D-alanine. Undecaprenyl-diphospho-N-acetylmuramoyl-L-alanyl-D-glutamyl-meso-2,6-diaminopimeloyl-D-alanyl-D-alanine + UDP-N-acetyl-alpha-D-glucosamine <=> Undecaprenyl-diphospho-N-acetylmuramoyl-(N-acetylglucosamine)-L-alanyl-D-glutamyl-meso-2,6-diaminopimeloyl-D-alanyl-D-alanine + UDP (R05032, EC 2.4.1.227). Catalysed by UDP-N-acetylglucosamine--N-acetylmuramyl-(pentapeptide) pyrophosphoryl-undecaprenol N-acetylglucosamine transferase: BBCT_1207.
* UDP-N-acetyl-3-(1-carboxyvinyl)-D-glucosamine => UDP-N-acetylmuramate. UDP-N-acetylmuramate + NADP+ <=> UDP-N-acetyl-3-(1-carboxyvinyl)-D-glucosamine + NADPH + H+ (R03192, EC 1.3.1.98). Catalysed by UDP-N-acetylmuramate dehydrogenase: BBCT_0278.
* D-Alanine <=> D-Alanyl-D-alanine. ATP + 2 D-Alanine <=> ADP + Orthophosphate + D-Alanyl-D-alanine (R01150, EC 6.3.2.4). Catalysed by D-alanine-D-alanine ligase: BBCT_0168.
* trans,trans-Farnesyl diphosphate => di-trans,poly-cis-Undecaprenyl diphosphate. trans,trans-Farnesyl diphosphate + 8 Isopentenyl diphosphate <=> di-trans,poly-cis-Undecaprenyl diphosphate + 8 Diphosphate (R06447, EC 2.5.1.31). Catalysed by undecaprenyl diphosphate synthase: BBCT_1255.
* di-trans,poly-cis-Undecaprenyl diphosphate => di-trans,poly-cis-Undecaprenyl phosphate. di-trans,poly-cis-Undecaprenyl diphosphate + H2O <=> di-trans,poly-cis-Undecaprenyl phosphate + Orthophosphate (R05627, EC 3.6.1.27). Catalysed by undecaprenyl-diphosphatase: BBCT_0946.

## Other genes on the map
* BBCT_1213: peptidoglycan synthase [K03587; EC 3.4.16.4]
* BBCT_0032: putative penicillin binding protein transpeptidase [K05364]
* BBCT_0387: conserved hypothetical protein [K07259; EC 3.4.16.4, 3.4.21.-]

## Compounds on the reference map, across all species
UDP-N-acetyl-alpha-D-glucosamine; D-Alanine; trans,trans-Farnesyl diphosphate; UDP-N-acetylmuramoyl-L-alanyl-D-glutamate; D-Alanyl-D-alanine; UDP-N-acetylmuramate; UDP-N-acetylmuramoyl-L-alanine; di-trans,poly-cis-Undecaprenyl diphosphate; UDP-N-acetyl-3-(1-carboxyvinyl)-D-glucosamine; UDPMurNAc(oyl-L-Ala-D-gamma-Glu-L-Lys-D-Ala-D-Ala); MurAc(oyl-L-Ala-D-gamma-Glu-L-Lys-D-Ala-D-Ala)-diphospho-undecaprenol; UDP-N-acetylmuramoyl-L-alanyl-gamma-D-glutamyl-meso-2,6-diaminopimelate; UDP-N-acetylmuramoyl-L-alanyl-D-glutamyl-6-carboxy-L-lysyl-D-alanyl-D-alanine; UDP-N-acetylmuramoyl-L-alanyl-gamma-D-glutamyl-L-lysine; Undecaprenyl-diphospho-N-acetylmuramoyl-(N-acetylglucosamine)-L-alanyl-gamma-D-glutamyl-L-lysyl-D-alanyl-D-alanine; Undecaprenyl-diphospho-N-acetylmuramoyl-(N-acetylglucosamine)-L-alanyl-D-isoglutaminyl-L-lysyl-D-alanyl-D-alanine; Undecaprenyl-diphospho-N-acetylmuramoyl-(N-acetylglucosamine)-L-alanyl-D-isoglutaminyl-L-lysyl-(glycyl)5-D-alanyl-D-alanine; Crosslinked peptidoglycan; Undecaprenyl-diphospho-N-acetylmuramoyl-L-alanyl-D-glutamyl-meso-2,6-diaminopimeloyl-D-alanyl-D-alanine; Undecaprenyl-diphospho-N-acetylmuramoyl-(N-acetylglucosamine)-L-alanyl-D-glutamyl-meso-2,6-diaminopimeloyl-D-alanyl-D-alanine; Undecaprenyl-diphospho-N-acetylmuramoyl-(N-acetylglucosamine)-L-alanyl-D-isoglutaminyl-L-lysyl-(glycyl)-D-alanyl-D-alanine; Undecaprenyl-diphospho-N-acetylmuramoyl-(N-acetylglucosamine)-L-alanyl-D-isoglutaminyl-L-lysyl-(glycyl)3-D-alanyl-D-alanine; Undecaprenyl-diphospho-N-acetylmuramoyl-(N-acetylglucosamine)-L-alanyl-gamma-D-glutamyl-L-lysyl-(L-alanyl-L-alanyl)-D-alanyl-D-alanine; Undecaprenyl-diphospho-N-acetylmuramoyl-(N-acetylglucosamine)-L-alanyl-gamma-D-glutamyl-L-lysyl-(L-alanyl)-D-alanyl-D-alanine; di-trans,poly-cis-Undecaprenyl phosphate; di-trans,poly-cis-Undecaprenol; UDP-N-acetyl-alpha-D-muramoyl-L-alanyl-L-glutamate

## Related pathways
* D-Amino acid metabolism; Amino sugar and nucleotide sugar metabolism; Terpenoid backbone biosynthesis
